Caprolactam degradation - Halomonas sp. M1
KEGG pathway hamz00930
Organism: Halomonas sp. M1 (Prokaryotes > Bacteria > other Gammaproteobacteria > Halomonas)
Genes are placed on KEGG's reference pathway by orthology. The organism may not use every step.
Only part of this genome's gene assignments is listed here.
Class: Metabolism > Xenobiotics biodegradation and metabolism

Reactions:
- Adipyl-CoA => 5-Carboxy-2-pentenoyl-CoA. Adipyl-CoA + FAD <=> 5-Carboxy-2-pentenoyl-CoA + FADH2 (R06943, EC 1.3.99.-). Catalysed by acyl-CoA dehydrogenase: P8S55_01685.
- 5-Carboxy-2-pentenoyl-CoA => (3S)-3-Hydroxyadipyl-CoA. 5-Carboxy-2-pentenoyl-CoA + H2O <=> (3S)-3-Hydroxyadipyl-CoA (R06942, EC 4.2.1.17). Catalysed by 3-hydroxyacyl-CoA dehydrogenase / enoyl-CoA hydratase / 3-hydroxybutyryl-CoA epimerase / enoyl-CoA isomerase: fadB (P8S55_00120).
- (3S)-3-Hydroxyadipyl-CoA => 3-Oxoadipyl-CoA. (3S)-3-Hydroxyadipyl-CoA + NAD+ <=> 3-Oxoadipyl-CoA + NADH + H+ (R06941, EC 1.1.1.35). Catalysed by 3-hydroxyacyl-CoA dehydrogenase / enoyl-CoA hydratase / 3-hydroxybutyryl-CoA epimerase / enoyl-CoA isomerase: fadB.
